One subsystem of AGORA2 Streptococcus pneumoniae GA19923, a genome-scale metabolic model of Streptococcus pneumoniae GA19923, version 2.01: 4 reactions and 4 genes.

reaction | equation | compartment | EC | gene rule | PMID
Adenine Phosphoribosyltransferase | Adenine + 5-Phospho-alpha-D-ribose 1-diphosphate → AMP + Diphosphate | cytosol | 2.4.2.7, 2.4.2.8 | CN68_RS10365 | -
Guanine Phosphoribosyltransferase | Guanine + 5-Phospho-alpha-D-ribose 1-diphosphate → GMP + Diphosphate | cytosol | 2.4.2.22, 2.4.2.7, 2.4.2.8 | CN68_RS03555 | -
Hypoxanthine Phosphoribosyltransferase (Hypoxanthine) | Hypoxanthine + 5-Phospho-alpha-D-ribose 1-diphosphate → IMP + Diphosphate | cytosol | 2.4.2.8 | CN68_RS03555 | -
uracil phosphoribosyltransferase | 5-Phospho-alpha-D-ribose 1-diphosphate + uracil → Diphosphate + UMP | cytosol | 2.4.2.9 | CN68_RS07685 and (CN68_RS06820 or CN68_RS07685) | -

Subsystem: Nucleotide salvage pathway